Exchange/demand reaction in Escherichia coli KTE143
Subsystem of AGORA2 Escherichia coli KTE143, a genome-scale metabolic model of Escherichia coli KTE143, version 2.01. It holds 578 reactions and 111 genes.

- ATP + Water => ADP + proton + hydrogenphosphate in the cytosol. Demand for ATP, Cytosolic, no gene assigned.
- => DNA replication in the cytosol. DNA replication, encoded by unknown gene and (A1YW_RS15705 or WP_001295576.1) and A1YW_RS06680 and A1YW_RS20210 and unknown genes and (WP_001281251.1 or A1YW_RS10975) and A1YW_RS16925 and unknown gene and A1YW_RS03760 and A1YW_RS02645 and A1YW_RS10125 and A1YW_RS21620 and unknown gene and (WP_000072062.1 or A1YW_RS03745) and A1YW_RS01320 and A1YW_RS01990 and A1YW_RS19350 and unknown gene and A1YW_RS03755 and (A1YW_RS06515 or A1YW_RS21065 or WP_001571943.1) and A1YW_RS06760.
- => Protein biosynthesis in the cytosol. Protein biosynthesis, encoded by A1YW_RS13595 and A1YW_RS05280 and A1YW_RS05290 and A1YW_RS00375 and A1YW_RS04040 and A1YW_RS05350 and A1YW_RS05295 and A1YW_RS05390 and A1YW_RS13600 and (A1YW_RS07885 or A1YW_RS00950) and A1YW_RS05315 and A1YW_RS05360 and A1YW_RS05240 and A1YW_RS05385 and A1YW_RS21695 and A1YW_RS05355 and A1YW_RS05395 and unknown gene and A1YW_RS11670 and A1YW_RS01730 and (A1YW_RS05440 or WP_000004454.1) and A1YW_RS09625 and A1YW_RS00065 and A1YW_RS05405 and unknown gene and A1YW_RS13995 and A1YW_RS05730 and A1YW_RS01720 and A1YW_RS08440 and A1YW_RS00360 and A1YW_RS08780 and A1YW_RS04035 and unknown gene and A1YW_RS22420 and A1YW_RS03765 and A1YW_RS19340 and A1YW_RS13610 and (A1YW_RS20900 or A1YW_RS01985) and A1YW_RS17675 and A1YW_RS19925 and unknown gene and A1YW_RS05235 and A1YW_RS12865 and A1YW_RS05310 and A1YW_RS22410 and A1YW_RS13615 and A1YW_RS05345 and A1YW_RS05050 and A1YW_RS01725 and A1YW_RS08455 and A1YW_RS05365 and A1YW_RS05340 and A1YW_RS05370 and A1YW_RS00365 and A1YW_RS05320 and A1YW_RS06030 and A1YW_RS21595 and A1YW_RS05270 and A1YW_RS16975 and A1YW_RS11560 and A1YW_RS12810 and A1YW_RS03330 and A1YW_RS05305 and A1YW_RS05335 and A1YW_RS05330 and A1YW_RS05325 and A1YW_RS10175 and A1YW_RS05930 and A1YW_RS05735 and A1YW_RS06520 and A1YW_RS05300 and A1YW_RS05285 and A1YW_RS03325 and A1YW_RS05925 and (A1YW_RS05380 or A1YW_RS20905) and A1YW_RS13605 and A1YW_RS05275.
- => RNA transcription in the cytosol. RNA transcription, encoded by A1YW_RS01715 and (WP_000437371.1 or A1YW_RS06510) and A1YW_RS06565 and A1YW_RS10490 and A1YW_RS05400 and A1YW_RS08445 and (A1YW_RS03770 or WP_000239730.1) and (WP_001031055.1 or A1YW_RS06010) and A1YW_RS01710 and unknown genes and A1YW_RS09350.
Boundary reactions, cytosol, leaves the system: 4-Hydroxy-benzyl alcohol; 5-deoxyribose; 5-Methylthio-D-ribose; S-Adenosyl-4-methylthio-2-oxobutanoate; glycolaldehyde; Hydroquinone; Sodium; Biotin; 5-Deoxyadenosine; glycine betaine; KDO(2)-lipid IV(A) with laurate; [ThiS protein].
Boundary reactions, cytosol, both ways: 4,5-dihydroxy-2,3-pentanedione; Produced biomass; 5,6-Dimethylbenzimidazole; Sulfur; Thiocarboxy-[ThiS protein].
Boundary reactions, extracellular space, both ways: 1,5-Diaminopentane; 1-hydroxy S-ibuprofen; 1-hydroxy S-ibuprofen-glucuronide; 1-OH-midazolam-glucuronide; 1-OH-midazolam; 2-Dehydro-3-deoxy-D-gluconate; 2-Demethylmenaquinone 8; 2-hydroxy-atorvastatin-acid / ortho-hydroxy-atorvastatin acid; 2-hydroxy-atorvastatin-acyl-glucuronide; 2-hydroxy-atorvastatin-lactone / ortho-hydroxy-atorvastatin lactone; 2-hydroxy-atorvastatin-lactone-glucuronide; 2-hydroxy-S-ibuprofen; 2-hydroxy S-ibuprofen-glucuronide; 2-Hydroxyphenylacetate; 2-Oxobutanoate; 2-Hydroxycarbamazepine; 2-Hydroxy Carbamazepine Glucuronide; 2-Hydroxymetronidazole; 2-Hydroxymetronidazole Glucuronide; 3-hydroxy S-ibuprofen; 3-hydroxy S-ibuprofen-glucuronide; 3-methoxy-acetaminophen; 3-Hydroxycarbamazepine; 3-Hydroxy Carbamazepine Glucuronide; 3-Hydroxydesloratadine; 3-Hydroxydesloratadine Glucuronide; 3-Hydroxy N-Desethylamiodarone (3-Hydroxy_MDEA) (M8); 3-Hydroxy N-Desethylamiodarone Glucuronide (3-Hydroxy_MDEA_Glc) (M15); 3-Hydroxymorphinan; 3-Hydroxymorphinan O-Glucuronide; 4-Aminobutanoate; 4-Aminobenzoate; 4-Dehydroxytempol; 4-Dehydroxytempol 1-O-Glucuronide; 4-OH-midazolam-glucuronide; 4-Hydroxydiclofenac; 4-Hydroxydiclofenac Glucuronide; 4-Hydroxybenzyl Ketoprofen; 4-Hydroxybenzyl Ketoprofen Glucuronide; 4-Hydroxy Levamisole (M1); 4-Hydroxy Levamisole Glucuronide; 4-Hydroxymethamphetamine; 4-Hydroxymethamphetamine Glucuronide; 4-Hydroxypropanolol; 4-Hydroxypropranolol Glucuronide; 4-Hydroxytriazolam; 4-Hydroxy Triazolam Glucuronide; 4-Hydroxyvoriconazole; 4-Hydroxyvoriconazole Glucuronide; 4-OH-midazolam; 5-Aminosalicylic Acid (Mesalamine); 5-Fluorouracil; 5-Methyltetrahydrofolate; 5-Hydroxy-Sulfapyridine; 5-Hydroxy-Sulfapyridine-O-Glucuronide; 5-hydroxy-fluvastatin; 5-hydroxy-fluvastatin-glucuronide; 6-beta-OH-gliclazide; 6-beta-OH-gliclazide-glucuronide; 6-hydroxy-fluvastatin; 6-hydroxy-fluvastatin-glucuronide; 7-Aminoclonazepam; 7-beta-OH-gliclazide; 7-beta-OH-gliclazide-glucuronide; 7-Dehydrochenodeoxycholate; 3alpha,12alpha-Dihydroxy-7-oxo-5beta-cholanate; 7-hydroxy-Efavirenz; 7-hydroxy-Efavirenz Glucuronide; 8,14-Dihydroxyefavirenz; 8,14-Dihydroxyefavirenz Glucuronide; 8-hydroxy-Efavirenz; 8-hydroxy-Efavirenz Glucuronide; chenodeoxycholate; L-cysteate(1-); N-Hydroxylated Phenacetin; N-Hydroxylated Phenacetin Glucuronide; R-6-Hydroxywarfarin; R-6-Hydroxywarfarin Glucuronate; R-7-Hydroxywarfarin; R-7-Hydroxy Warfarin Glucuronate; R-8-Hydroxywarfarin; R-8-Hydroxywarfarin Glucuronate; S-4-Hydroxywarfarin; S-4-Hydroxywarfarin Glucuronate; S-6-Hydroxywarfarin; S-6-Hydroxywarfarin Glucuronate; Acetate; N-Acetyl-5-Aminosalicylic Acid; Acetyl 4-Aminobenzoylglycine; Acetyl 4-Aminobenzoylglycine Glucuronide; Acetoacetate; Acetaldehyde; N-acetyl-D-glucosamine; N-Acetylisoniazid; acetaminophen/ paracetamol; Acetaminophen Glucuronide; Acetaminophen glucuronide; Adenosine; Adenosylcobalamin; 2-Oxoglutarate; D-alanine; L-alanine; L-alanyl-L-aspartate; L-alanyl-L-glutamine; L-alanyl-L-glutamate; L-alanylglycine; L-alanyl-L-histidine; L-alanyl-L-leucine; L-alanyl-L-threonine; Allantoin; 4-Hydroxyalprazolam; 4-Hydroxyalprazolam Glucuronide; Alpha-Hydroxyalprazolam; Alpha-Hydroxyalprazolam Glucuronide; Desmethylalfentanil (AM14); Desmethylalfentanil Glucuronide (AM14 Glucuronide); AM1c (cyclosporine); AM1c-glucuronide (cyclosporine); N-(4-Hydroxyphenyl)Propanamide (AM5); N-(4-Hydroxyphenyl)Propanamide Glucuronide (AM5 Glucuronide); Desmethylnoralfentanil (AM6); Desmethylnoralfentanil Glucuronide (AM6 Glucuronide); Amiodarone; Carboxylamiodarone (M12); Carboxylamiodarone Glucuronide (M19); Amiodarone Glucuronide (M16); 4-Aminobenzoylglycine; 4-Aminobenzoylglycine Glucuronide; Oxidation Product Of M3 M6; Amantadine M6 Glucuronide; 7-Amino Nitrozepam; L-arabinose; Arbutin; L-arginine; L-asparagine; arsenite; arsenate; L-aspartate; atorvastatin-acid; atorvastatin-acyl-glucuronide / G2; atorvastatin-ether-glucuronide -G1; atorvastatin-lactone; atorvastatin-lactone-ether-glucuronide / G3; (Bis-(P-Hydroxyphenyl)-Pyridyl-2-Methane; Bis-(P-Hydroxy-Phenyl)-Pyridyl-2-Methane Glucuronide; BILR 355; BILR M10; BILR M12; BILR M14; BILR M15.
Boundary reactions, extracellular space, both ways: BILR M16; BILR M7; Bosentan; Bosentan Glucuronide; Biotin; Butyrate; butanesulfonate; benzoate; Benzoic Acid Glucuronide; Benzamide; calcium(2+); S-carboxy ibuprofen; S-carboxy ibuprofen glucuronide; Cob(I)alamin; Cob(II)alamin; Carbamazepine; Carbamazepine Glucuronide; Cadmium; CD6168; CD6168 Glucuronide; cellobiose; L-cysteinylglycine; Chloramphenicol; Chloramphenicol 3-Glucuronide; Choline; Cholate; Citrate; Chloride; Celecoxib; Carboxycelecoxib; Carboxycelecoxib Glucuronide; Celecoxib Glucuronide; Clopidogrel Carboxylic Acid; Clopidogrel Acyl-Beta-D-Glucuronide; Carbon dioxide; Co2+; L-Carnitine; cerivastatin-M1; cerivastatin-M23; cytosine; crotonobetaine; Cu2+; cerivastatin-M1-glucuronide; cerivastatin-M23-glucuronide; Cytidine; Clonazepam; Deaminated Amiodarone (M5); Deaminated Amiodarone Glucuronide (M14); 2-deoxyadenosine; Diclofenac; Diclofenac Acyl Glucuronide; deoxycholic acid; Deoxycytidine; Di-N-Desethylamiodarone (DDEA); Di-N-Desethylamiodarone Glucuronide Conjugate (DDEA_Glc); Desmethylastemizole; Desmethylastemozole Glucuronide; Gemcitabine; 2,2-Difluorodeoxyuridine; glycochenodeoxycholate; Deoxyguanosine; 5,6-Dihydro-5-fluorouracil; 2,3-dihydroxicinnamic acid; 3-(2,3-Dihydroxyphenyl)propanoate; Digoxin; Digoxin 16-Glucuronide; Deoxyinosine; Deleobuvir; Deleobuvir Glucuronide; Dimethylamine; Dimethyl sulfide; Dimethyl sulfoxide; 5-O-Desmethyl Donepezil; 6-O-Desmethyldonepezil; Donepezil Metabolite M11; Donepezil Metabolite M12; Donepezil Metabolite M13; Donepezil Metabolite M14; Donepezil Metabolite M9; Etravarine Dihydroxylated (M4, M5, M6); Etravarine Dihydroxylated Glucuronide; Dihydroxyvoriconazole; Dihydroxyvoriconazole Glucuronide; 2-deoxy-D-ribose; Deoxyuridine; Dextrorphan; Dextrorphan O-Glucuronide; Efavirenz; Efavirenz Glucuronide; Eltrombopag; Eltrombopag Glucuronide (M2); Eltrombopag M3 (Glucuronide Conjugate); Eltrombopag M4 (Glucuronide Conjugate); Estradiol c; 17beta-estradiol 3-glucosiduronic acid; Estriol c; 16-Glucuronide-estriol; Estrone cytosol; estrone 3-glucosiduronic acid; ethanesulfonate; Ethanol; Ezetimibe; Ezetimibe Glucuronide; formaldehyde; Fe2+; Fe3+; Ferrichrome; Folate; Formate; D-Fructose; D-Fructuronate; L-Fucose 1-phosphate; Fumarate; fluvastatin; fluvstatin-glucuronide; des-isopropyl-dihydro-fluvastatin-tetranor; des-isopropyl-dihydro-fluvastatin-tetranor-glucuronide; D-Glucose 6-phosphate; D-Galactose; D-Galactarate; D-Galactonate; galactitol; D-Galacturonate; D-Glucosamine; gamma-butyrobetaine; glycocholate; glucuronide-conjugate of 3-methoxy-acetaminophen; D-glucose; D-gluconate; D-glucarate(2-); D-glucuronate; L-glutamine; Galantamine; Galantamine Glucuronide; L-glutamate; Glycine; Glycyl-L-asparagine; Glycyl-L-aspartate; glycine betaine; Glycerol; Glycerol 3-phosphate; glycolate; Gly-Cys; Glycyl-L-glutamine; Glycyl-L-glutamate; Glycylleucine; Glycyl-L-methionine; Glycylphenylalanine; Glycylproline; Glycyl-L-tyrosine.
Boundary reactions, extracellular space, both ways: Gemfibrozil; Gemfibrozil 1-O-Beta-Glucuronide; Gemfibrozil M1 (4-Ring Hydroxylated Metabolite); Gemfibrozil M2 (Benzyl Alcohol Metabolite); Gemfibrozil M3 (Benzoic Acid Metabolite); M3 Glucuronide; M2 Glucuronide; M1 Glucuronide; Guanosine; glucuronide-thiomethyl-acetaminophen conjugate; proton; Hydrogen; Water; Hexadecanoate (n-C16:0); hexanesulfonate; Hg2+; L-histidine; Hesperetin; Hesperetin 3,7-Diglucuronide; Hesperetin 3-O-Glucuronide (Aglycone Of Hesperidin); Hesperetin 3-O-Sulfate; Hesperetin 3-O-Glucuronide 7-Sulfate; Hesperetin 7-O-Glucuronide (Aglycone Of Hesperidin); Hesperetin 7-O-Sulfate; Hesperetin 7-O-Glucuronide 3-Sulfate; Hypoxanthine; ibuprofen-S; ibuprofen acyl glucuronide; L-Idonate; L-isoleucine; Indomethacin; Indomethacin Glucuronide; indole-3-acetate; Indole; Inosine; Indinavir; Indanyl Glucuronide M1; Isethionic acid; Isoniazid; Isosorbide 5-Mononitrate; Isosorbide 5-Mononitrate 2-Beta-D-Glucuronide; potassium; Ketoprofen (2-(3-Benzoylphenyl)Propionic Acid); Ketoprofen Glucuronide; D-lactate; L-lactate; Lactulose; Lactose; L-leucine; Losartan-E3174/ losartan-M6; Losartan; Losartan-N1-glucuronide; Losartan-M4 (glucuronide derivative); Losartan-N2-glucuronide / Losartan-M7; L-lysine; L-malate; Maltose; Maltohexaose; maltotriose; D-Mannose; D-Mannose 6-phosphate; mannotriose (beta-1,4); Midazolam; Midazolam Glucuronide; Midazolam-Glucuronide; methanol; D-Methionine; L-methionine; L-methionyl-L-alanine; L-methionine-R-sulfoxide; L-Methionine Sulfoxide; magnesium; Misonidazole; Misonidazole Glucuronide; Mn2+; D-Mannitol; 3-(n-Morpholino)Propanesulfonic Acid; Menaquinone 7; Menaquinone 8; Morphine; Morphine 3-Glucuronide; Morphine 6-Glucuronide; methanesulfonate; Metronidazole; Metronidazole Beta-D-Glucuronide; Sodium; Nicotinate; Nicotinamide; Nitrosochloramphenicol; Ammonium; NMN; Nitrite; Nitrate; Nisoldipine (M5); Nisoldipine (M5) Glucuronide; Norverapamil; Norverapamil Glucuronide; Nitrazepam, Benzalin, Neozepam; O2; octadecanoate (n-C18:0); O-Desmethylepigalantamine; O-Desmethylepigalantamine Glucuronide; O-Desmethylgalantamine; O-Desmethylgalantamine Glucuronide; Etravarine Monohydroxylated (M1, M2, M3); Etravarine Monohydroxylated Glucuronide (M7); P-Hydroxyphenobarbital; Phenobarbital O-Glucuronide; Ornithine; oxalate(2-); phenylacetate; Lead; p-Cresol; L-phenylalanine; Protoheme; p-hydroxyphenylpropionic acid; 3-(3-Hydroxyphenyl)Propionate Glucuronide; Phenacetin Glucuronide; hydrogenphosphate; Pimelate; (R)-Pantothenate; Propionate; Diphosphate; Phenylpropanoate; L-proline; Probenecid; Probenecid Acyl Beta-D-Glucuronide; Prontosil; Prontosil Glucuronide; Propranolol; Propranolol Glucuronide; Paroxetine Mi; Paroxetine Mii; Paroxetine Mii Glucuronide; Paroxetine Mi Glucuronide; Putrescine; pitavastatin; pitavastatin-glucuronide; pravastatin; pravastatin glucuronide; Pyridoxamine; Pyridoxal; Pyridoxine; R406; Lactam N-Glucuronide Of R406; R529; Glucuronide R529; R788 (Fostamatinib); Regorafenib; regorafenib-N-ß-glucuronide.
Boundary reactions, extracellular space, both ways: Repaglinide; Repaglinide Acyl-Beta-D-Glucuronide; D-ribose; Riboflavin; L-Rhamnose; SKF 104557 (N-Despropyl Ropinirole); SKF 104557 Carbamyl Glucuronide; SKF 96990; SKF 96990 Glucuronide; Hydroxy Ropinirole; SKF 89124 Glucuronide; rosuvastatin; rosuvastatin-glucuronide; Salicin; Sb-611855 (Intermediate Of M3); Sb_Y (Intermediate Of M4); D-glucitol; SCH 488128; SCH 57871; SCH 57871 Glucuronide; selenate; selenite; D-serine; L-serine; Nw 1689 (N-Dealkylated Safinamide); Nw 1689 Acyl Glucuronide; Sulfathiazole; Sulfathiazole Glucuronide; Siroheme; simvastatin-acyl-glucuronide; 2-Sulfamoylacetylphenol; 2-Sulfamoylacetylphenol Glucuronide; simvastatin dihydroxy acid form; SN-38; SN38 glucuronide; sulfate; Spermidine; Sulfinpyrazone; Sulfinpyrazone Glucuronide; Sulfinpyrazone Sulfone; Sulfinpyrazone Sulfone Glucuronide; Sitagliptin; Sitagliptin M3 (Ether Glucuronide Conjugate Of A Hydroxylated Derivative); Sitagliptin M4 (N-Carbomyl Glucuronide Conjugate); Stachyose; Succinate; Sucrose; sulfoacetate; D-Tagaturonate; N-(2-Methyl-3-Chlorophenyl)-Anthranilic Acid; Taurine; taurocholate; taurochenodeoxycholate; Taurodeoxycholic acid; Troglitazone; Troglitazone Glucuronide; 5,6,7,8-Tetrahydrofolate; Thiamin; L-threonine; thiomethyl-sulphoxide-conjugate-acetaminophen; Thymidine; Tolfenamic Acid; Tolfenamic Acid 1A; Tolfenamic Acid 1B; Tolfenamic Acid 1X; Tolfenamic Acid 2; Tolfenamic Acid 2A; Tolfenamic Acid 3; Tolfenamic Acid 4; N-(2-Hydroxymethyl-3-Chlorophenyl)-Anthranilic Acid; N-(2-Hydroxymethyl-3-Chloro-4-Hydroxyphenyl)-Anthranilic Acid; N-(2-Formyl-3-Chlorophenyl) Anthranilic Acid; N-(2-Methyl-3- Chloro-4-Hydroxyphenyl)-Anthranilic Acid; Tolfenamic Acid M4A; N-(2-Methyl-3-Chloro-5-Hydroxyphenyl)-Anthranilic Acid; Tolfenamic Acid M5A; Tolfenamic Acid M5B; N-(2-Carboxy-3-Chlorophenyl)-Anthranilic Acid; N-(2-Methyl-3-Chloro-4-Metoxyphenyl)-Anthranilic Acid; Telmisartan; Telmisartan Glucuronide; trimethylamine; thiomethyl-conjugate-acetaminophen; Trimethylamine N-oxide; Tolcapone; Tolcapone N-Acetyl Amino Metabolite; Tolcapone N-Acetyl Amino Glucuronide; Tolcapone Amine Derivative; Tolcapone Amine Glucuronide; Tolcapone 3-Beta-D-Glucuronide; Tempol 1-O-Glucuronide And 4-O-Glucoside; Tempol 4-O-Glucoside; Tempol 4-O-Glucuronide; Tempol Hydroxylamine; Trehalose; L-tryptophan; thiomethyl-sulphoxide-acetaminophen-glucuronide; thiosulfate(2-); tetradecanoate (n-C14:0); L-tyrosine; uracil; Uridine; L-valine; Xanthine; xanthosine; aldehydo-D-xylose; Zinc.